Fructose and mannose metabolism in [Clostridium] sp. CAG:590 (metagenomic species pangenome msp_0499)
Subsystem of Gut microbiome atlas model msp_0499, a genome-scale metabolic model of [Clostridium] sp. CAG:590 (metagenomic species pangenome msp_0499). It holds 4 reactions.
The model file names no subsystems; reactions are grouped by the subsystem or pathway that their identifiers have in BiGG, VMH, KEGG or MetaCyc, so a group may be only a fragment of its pathway.

- NADPH + D-Glucose + H+ → NADP + Sorbitol in the cytosol. alpha-D-Glucose:NADP+ 1-oxidoreductase (EC 1.1.1.21), no gene assigned.
- D-fructose-1-phosphate → Glycerone-phosphate + D-Glyceraldehyde in the cytosol. D-Fructose 1-phosphate D-glyceraldehyde-3-phosphate-lyase (EC 4.1.2.13), no gene assigned.
- NADPH + H+ + GDP-4-dehydro-D-rhamnose → NADP + GDP-L-fucose in the cytosol. GDP-L-fucose:NADP+ 4-oxidoreductase (3,5-epimerizing) (EC 1.1.1.271), no gene assigned.
- H+ + D-Mannose + Protein N-pros-phosphohistidine → D-mannose-6-phosphate + Protein histidine in the cytosol. Protein-N(pai)-phosphohistidine:sugar N(pai)-phosphotransferase (EC 2.7.1.69), no gene assigned.